SRR22360833_bin.26 (ParkinsonLab/Chicken_microbiome): genome-scale metabolic model of an organism or community that the file does not name
File Caccopulliclostridium_sp944372325_corn_gapFilled_adapted.xml in the GitHub repository ParkinsonLab/Chicken_microbiome.
SRR22360833_bin.26_corn_absorbed_2fibre_gapFilled

The model has 627 reactions, 666 metabolites and 74 genes. Metabolites by compartment: cytosol 580, extracellular space 86.
The model file names no subsystems; reactions are grouped by the subsystem or pathway that their identifiers have in BiGG, VMH, KEGG or MetaCyc, so a group may be only a fragment of its pathway.

Subsystems (reactions, genes):
- Exchange and demand reactions: 88, 0
- Reactions with no subsystem: 81, 1
- Transport: 57, 7
- ethanol degradation II: 45, 3
- heterolactic fermentation: 30, 8
- methylglyoxal degradation III: 26, 2
- octane oxidation: 25, 1
- hypotaurine degradation: 25, 1
- aromatic biogenic amine degradation (bacteria): 25, 1
- limonene degradation IV (anaerobic): 25, 1
- Bifidobacterium shunt: 22, 7
- BIFIDOSHUNT2: 22, 7
- L-tryptophan degradation V (side chain pathway): 22, 3
- pyruvate fermentation to ethanol I: 19, 3
- acetylene degradation: 19, 4
- ethanolamine utilization: 19, 4
- (S)-propane-1,2-diol degradation: 19, 4
- pyruvate fermentation to ethanol III: 18, 3
- ethanol degradation I: 17, 2
- L-valine degradation II: 17, 2
- pyruvate fermentation to ethanol II: 17, 2
- 3-methylbutanol biosynthesis (engineered): 17, 2
- pyruvate fermentation to isobutanol (engineered): 17, 2
- butanol and isobutanol biosynthesis (engineered): 17, 2
- glycolysis III (from glucose): 16, 6
- glycolysis I (from glucose 6-phosphate): 16, 6
- glycolysis II (from fructose 6-phosphate): 16, 6
- Calvin-Benson-Bassham cycle: 16, 5
- Transport, extracellular: 16, 1
- Lipopolysaccharide biosynthesis: 16, 0
- Purine metabolism: 15, 0
- tRNA charging: 14, 14
- Porphyrin and chlorophyll metabolism: 14, 0
- Pyrimidine metabolism: 14, 0
- formaldehyde assimilation II (assimilatory RuMP Cycle): 13, 2
- pentose phosphate pathway (non-oxidative branch) II: 13, 2
- mandelate degradation I: 11, 1
- m-cresol degradation: 10, 2
- 2,5-xylenol and 3,5-xylenol degradation: 10, 2
- Entner-Doudoroff pathway III (semi-phosphorylative): 9, 2
- PEPTIDOGLYCANSYN-PWY2: 9, 7
- pentose phosphate pathway (non-oxidative branch): 9, 1
- pentose phosphate pathway (partial): 9, 1
- pyrimidine deoxyribonucleosides degradation: 9, 1
- Terpenoid backbone biosynthesis: 9, 0
- gluconeogenesis I: 8, 5
- 1,3-dimethylbenzene degradation to 3-methylbenzoate: 8, 2
- 1,4-dimethylbenzene degradation to 4-methylbenzoate: 8, 2
- 3-chlorotoluene degradation II: 8, 2
- toluene degradation to benzoate: 8, 2
- di-trans,poly-cis-undecaprenyl phosphate biosynthesis: 8, 1
- purine nucleobases degradation II (anaerobic): 7, 5
- reductive glycine pathway of autotrophic CO2 fixation: 7, 3
- PWY-8440: 7, 1
- Arginine and proline metabolism: 7, 0
- D-phenylglycine degradation: 6, 1
- Transport, Mitochondrial: 6, 0
- UDP-N-acetylmuramoyl-pentapeptide biosynthesis II (lysine-containing): 5, 5
- UDP-N-acetylmuramoyl-pentapeptide biosynthesis I (meso-diaminopimelate containing): 5, 5
- peptidoglycan maturation (meso-diaminopimelate containing): 5, 2
- Pantothenate and CoA biosynthesis: 5, 0
- Pentose phosphate pathway: 5, 0
- Phenylalanine, tyrosine and tryptophan biosynthesis: 5, 0
- Folate biosynthesis: 5, 0
- Fatty acid biosynthesis: 5, 0
- (S)-lactate fermentation to propanoate, acetate and hydrogen: 4, 3
- UDP-N-acetylmuramoyl-pentapeptide biosynthesis III (meso-diaminopimelate containing): 4, 4
- N10-formyl-tetrahydrofolate biosynthesis: 4, 2
- folate transformations I: 4, 2
- sedoheptulose bisphosphate bypass: 4, 1
- 1,3-propanediol biosynthesis (engineered): 4, 1
- ethylene glycol degradation: 4, 0
- L-lactaldehyde degradation (anaerobic): 4, 0
- FUCDEGRA-NP: 4, 0
- pyrimidine deoxyribonucleotides de novo biosynthesis II: 4, 1
- adenosine deoxyribonucleotides de novo biosynthesis II: 4, 1
- guanosine deoxyribonucleotides de novo biosynthesis II: 4, 1
- Transport, Outer Membrane Porin: 4, 0
- Nicotinate and nicotinamide metabolism: 4, 0
- Glycine, serine and threonine metabolism: 4, 0
- reductive monocarboxylic acid cycle: 3, 2
- lactate fermentation to acetate, CO2 and hydrogen (Desulfovibrionales): 3, 3
- acetate conversion to acetyl-CoA: 3, 0
- L-isoleucine biosynthesis V: 3, 0
- cis-genanyl-CoA degradation: 3, 0
- PWY-8328: 3, 0
- purine nucleobases degradation I (anaerobic): 3, 2
- ppGpp biosynthesis: 3, 2
- formaldehyde assimilation I (serine pathway): 3, 2
- photorespiration II: 3, 2
- adenine and adenosine salvage I: 3, 1
- purine ribonucleosides degradation: 3, 1
- inosine 5'-phosphate degradation: 3, 1
- guanosine nucleotides degradation III: 3, 1
- adenine and adenosine salvage III: 3, 1
- adenine and adenosine salvage V: 3, 1
- guanine and guanosine salvage: 3, 1
- salinosporamide A biosynthesis: 3, 1
- fluoroacetate and fluorothreonine biosynthesis: 3, 1
- purine deoxyribonucleosides degradation I: 3, 1
- adenosine nucleotides degradation II: 3, 1
- xanthine and xanthosine salvage: 3, 1
- L-lysine biosynthesis I: 3, 1
- thioredoxin pathway: 3, 1
- Inorganic Ion Transport and Metabolism: 3, 2
- Glycolysis / Gluconeogenesis: 3, 0
- Fructose and mannose metabolism: 3, 0
- Pentose and glucuronate interconversions: 3, 0
- adenosine ribonucleotides de novo biosynthesis: 2, 1
- L-methionine degradation I (to L-homocysteine): 2, 1
- S-adenosyl-L-methionine cycle II: 2, 1
- S-adenosyl-L-methionine salvage I: 2, 1
- S-adenosyl-L-methionine biosynthesis: 2, 1
- PWY-6151-GS: 2, 1
- L-lysine fermentation to acetate and butanoate: 2, 2
- gallate degradation III (anaerobic): 2, 2
- acetate and ATP formation from acetyl-CoA I: 2, 2
- pyruvate fermentation to acetate II: 2, 2
- L-threonine degradation II: 2, 1
- peptidoglycan recycling I: 2, 2
- glycine biosynthesis IV: 2, 1
- L-threonine degradation IV: 2, 1
- putrescine degradation I: 2, 1
- L-lysine degradation I: 2, 1
- putrescine degradation IV: 2, 1
- putrescine degradation V: 2, 1
- L-lysine degradation X: 2, 1
- L-threonine degradation I: 2, 2
- glycine biosynthesis I: 2, 1
- folate polyglutamylation: 2, 1
- glycine betaine degradation I: 2, 1
- glycine betaine degradation III: 2, 1
- pyruvate fermentation to butanol I: 2, 2
- reductive acetyl coenzyme A pathway I (homoacetogenic bacteria): 2, 1
- formate assimilation into 5,10-methylenetetrahydrofolate: 2, 1
- formaldehyde oxidation VII (THF pathway): 2, 1
- LWP-GS: 2, 1
- 4-hydroxymandelate degradation: 2, 1
- 4-nitrotoluene degradation I: 2, 2
- p-cymene degradation to p-cumate: 2, 2
- (-)-dehydrodiconiferyl alcohol degradation: 2, 2
- pyrimidine deoxyribonucleotides biosynthesis from CTP: 2, 1
- pyrimidine ribonucleosides degradation: 2, 1
- 1,2-propanediol biosynthesis from lactate (engineered): 2, 1
- L-lysine biosynthesis II: 2, 1
- L-lysine biosynthesis III: 2, 1
- L-lysine biosynthesis VI: 2, 1
- arsenate detoxification I: 2, 3
- L-asparagine biosynthesis III (tRNA-dependent): 2, 1
- bile acid 7alpha-dehydroxylation: 2, 1
- Dummy subsystem: 2, 1
- L-alanine biosynthesis III: 2, 2
- molybdopterin biosynthesis: 2, 2
- thiazole component of thiamine diphosphate biosynthesis II: 2, 2
- thiazole component of thiamine diphosphate biosynthesis I: 2, 2
- [2Fe-2S] iron-sulfur cluster biosynthesis: 2, 2
- tRNA-uridine 2-thiolation and selenation (bacteria): 2, 2
- bis(guanylyl molybdopterin) cofactor sulfurylation: 2, 2
- cytidylyl molybdenum cofactor sulfurylation: 2, 2
- THIAZOLE-SYN-GS1: 2, 2
- Transport, Inner Membrane: 2, 0
- Alanine, aspartate and glutamate metabolism: 2, 0
- Riboflavin metabolism: 2, 0
- Amino sugar and nucleotide sugar metabolism: 2, 0
- Glutathione metabolism: 2, 0
- Methane metabolism: 2, 0
- Thiamine metabolism: 2, 0
- Valine, leucine and isoleucine degradation: 2, 0
- Streptomycin biosynthesis: 2, 0
- Lipid A-core biosynthesis (E. coli K-12): 2, 0
- sulfoacetaldehyde degradation I: 1, 1
- sulfolactate degradation II: 1, 1
- trans-4-hydroxy-L-proline degradation II: 1, 1
- L-arabinose degradation III: 1, 1
- D-galacturonate degradation II: 1, 1
- D-galactarate degradation II: 1, 1
- D-glucarate degradation II: 1, 1
- D-glucuronate degradation II: 1, 1
- L-lyxonate degradation: 1, 1
- D-xylose degradation V: 1, 1
- glycine degradation (Stickland reaction): 1, 1
- glycine biosynthesis III: 1, 2
- glycerol degradation I: 1, 1
- ethylene glycol biosynthesis (engineered): 1, 1
- erythritol biosynthesis I: 1, 1
- 2'-deoxy-alpha-D-ribose 1-phosphate degradation: 1, 1
- 2-deoxy-D-ribose degradation I: 1, 1
- purine deoxyribonucleosides salvage: 1, 1
- tetrahydrofolate salvage from 5,10-methenyltetrahydrofolate: 1, 1
- pyridoxal 5'-phosphate biosynthesis I: 1, 1
- CMP-legionaminate biosynthesis I: 1, 1
- UDP-N-acetyl-D-glucosamine biosynthesis I: 1, 1
- chitin derivatives degradation: 1, 1
- glycerol degradation III: 1, 1
- 8-amino-7-oxononanoate biosynthesis I: 1, 1
- 8-amino-7-oxononanoate biosynthesis III: 1, 1
- 8-amino-7-oxononanoate biosynthesis II: 1, 1
- 8-amino-7-oxononanoate biosynthesis IV: 1, 1
- PI-ABC-TRANS: 1, 1
- molybdenum cofactor biosynthesis: 1, 1
- arsenate detoxification III (mycothiol): 1, 2
- arsenate detoxification II: 1, 2
- roxarsone degradation I: 1, 2
- Transport, chloroplast: 1, 1
- pyruvate fermentation to butanoate: 1, 1
- reductive TCA cycle I: 1, 1
- incomplete reductive TCA cycle: 1, 1
- reductive TCA cycle II: 1, 1
- pyruvate fermentation to acetone: 1, 1
- pyruvate fermentation to hexanol (engineered): 1, 1
- isopropanol biosynthesis (engineered): 1, 1
- PWY-8189: 1, 1
- PWY-8275: 1, 1
- PYR-ACCOA-FROX: 1, 1
- queuosine biosynthesis: 1, 1
- queuosine biosynthesis III (queuosine salvage): 1, 1
- acyl-[acyl-carrier protein] thioesterase pathway: 1, 1
- palmitoleate biosynthesis II (plants and bacteria): 1, 1
- palmitate biosynthesis II (type II fatty acid synthase): 1, 1
- cis-vaccenate biosynthesis: 1, 1
- stearate biosynthesis II (bacteria and plants): 1, 1
- palmitate biosynthesis I (type I fatty acid synthase): 1, 1
- palmitoleate biosynthesis I (from (5Z)-dodec-5-enoate): 1, 1
- bacterial bioluminescence: 1, 1
- mycobacterial sulfolipid biosynthesis: 1, 1
- anteiso-branched-chain fatty acid biosynthesis: 1, 1
- odd iso-branched-chain fatty acid biosynthesis: 1, 1
- even iso-branched-chain fatty acid biosynthesis: 1, 1
- PWY-8279: 1, 1
- stearate biosynthesis IV: 1, 1
- tetrapyrrole biosynthesis I (from glutamate): 1, 1
- glutaminyl-tRNAgln biosynthesis via transamidation: 1, 1
- Oxidative Phosphorylation: 1, 2
- NAD/NADH phosphorylation and dephosphorylation: 1, 0
- Cysteine Metabolism: 1, 0
- D-Glutamine and D-glutamate metabolism: 1, 0
- superpathway of chorismate metabolism: 1, 0
- One carbon pool by folate: 1, 0
- D-arabinose degradation II: 1, 0
- L-leucine degradation I: 1, 0
- Vitamin B6 metabolism: 1, 0
- Fatty acid elongation: 1, 0
- Lysine biosynthesis: 1, 0
- Peptidoglycan biosynthesis: 1, 0
- superpathway of purine nucleotides de novo biosynthesis II: 1, 0
- glycine betaine biosynthesis IV (from glycine): 1, 0
- Carbon fixation pathways in prokaryotes: 1, 0
- Xylene degradation: 1, 0
- superpathway of phospholipid biosynthesis I (bacteria): 1, 0
- Threonine and Lysine Metabolism: 1, 0
- Starch and sucrose metabolism: 1, 0
- Propanoate metabolism: 1, 0
- Polyketide sugar unit biosynthesis: 1, 0
- 5'-deoxyadenosine degradation I: 1, 0
- D-Alanine metabolism: 1, 0

Biomass reaction Bacterial Gram-negative biomass reaction: 40.1655 ATP + 34.9229 H2O + 0.145888 L-Methionine + 0.00394667 S-Adenosyl-L-methionine + 0.00394667 CoA + 0.00394667 NADP + 0.487626 L-Alanine + 0.581554 Glycine + 0.203371 GTP + 0.126317 CTP + 0.136423 UTP + 0.00394667 NAD + 0.240815 L-Threonine + 0.204843 L-Serine + 0.00394667 Tetrahydrofolate + 0.0246833 dATP + 0.00394667 10-Formyltetrahydrofolate + 0.025486 dGTP + 0.32575 L-Lysine + 0.0137989 Bactoprenyl diphosphate + 0.00394667 TPP + 0.00394667 Heme + 0.00729432 Mn2+ + 0.00729432 Zn2+ + 0.00729432 Co2+ + 0.00729432 fe3 + 0.00729432 Ca2+ + 0.00729432 Cu2+ + 0.00729432 Fe2+ + 0.00394667 GSH + 0.0869334 L-Cysteine + 0.1309 L-Tyrosine + 0.280785 L-Arginine + 0.228825 L-Aspartate + 0.0899311 L-Histidine + 0.275789 L-Isoleucine + 0.209839 L-Proline + 0.0539586 L-Tryptophan + 0.401692 L-Valine + 0.00394667 ACP + 0.249808 L-Glutamate + 0.00729432 K+ + 0.00729432 Mg + 0.025486 dCTP + 0.0246833 TTP + 0.228825 L-Asparagine + 0.249808 L-Glutamine + 0.427672 L-Leucine + 0.175865 L-Phenylalanine + 0.00729432 Sulfate + 0.00729432 Cl- + 0.00394667 FAD + 0.00394667 Putrescine + 0.00394667 Spermidine + 0.00394667 5-Methyltetrahydrofolate + 0.00394667 Pyridoxal phosphate + 0.00394667 Riboflavin + 0.00394667 Calomide + 0.00394667 Siroheme + 0.0104045 Phosphatidylglycerol dioctadecanoyl + 0.0104045 Stearoylcardiolipin (B. subtilis) + 0.0104045 Diisoheptadecanoylphosphatidylglycerol + 0.0104045 Isoheptadecanoylcardiolipin (B. subtilis) + 0.0104045 Dianteisoheptadecanoylphosphatidylglycerol + 0.0104045 Anteisoheptadecanoylcardiolipin (B. subtilis) + 0.0104045 phosphatidylethanolamine dioctadecanoyl + 0.0104045 Dianteisoheptadecanoylphosphatidylethanolamine + 0.0104045 Diisoheptadecanoylphosphatidylethanolamine + 0.0137989 core oligosaccharide lipid A + 0.0137989 Peptidoglycan polymer (n subunits) => 40 H+ + 40 ADP + 39.9927 Phosphate + 0.731926 PPi + 0.00394667 apo-ACP + 0.00394667 Dimethylbenzimidazole + 0.00394667 Cobinamide + 0.0137989 Peptidoglycan polymer (n-1 subunits) + Biomass